One subsystem of 89093.5 (emmamglass/ProbioticsAndWomensHealth), a genome-scale metabolic model of Ignavigranum ruoffiae: 20 reactions and 3 genes.
The model file names no subsystems; reactions are grouped by the subsystem or pathway that their identifiers have in BiGG, VMH, KEGG or MetaCyc, so a group may be only a fragment of its pathway.
Identifiers like asan:AWM72_03030 are KEGG genes, often of other species, which seem to stand in for this genome's matching genes.

1. Trichloroethanol:NAD+ oxidoreductase, EC 1.1.1.1
   Chloral hydrate + NADH + H+ <-> Trichloroethanol + H2O + NAD  (cytosol)
   Genes: asan:AWM72_03030

2. glutathione-S-transferase, EC 2.5.1.18
   2,3-Epoxyaflatoxin B1 + GSH <-> Aflatoxin B1exo-8,9-epoxide-GSH  (cytosol)
   Genes: sas:SAS0873 or sjp:SJA_C1-19860

3. 1,1-Dichloroethylene-Epoxide:Glutathione S-(Chloroepoxyethyl)Transferase [2-(S-Glutathionyl)Acetyl-Chloride-Forming], EC 2.5.1.18
   2,2-Dichlorooxirane + GSH <-> 2-(S-Glutathionyl)acetyl chloride + H+ + Cl-  (cytosol)
   Genes: sas:SAS0873 or sjp:SJA_C1-19860

4. Trichloroethene:Glutathione S-(1,2-Dichlorovinyl)Transferase, EC 2.5.1.18
   TCE + GSH <-> DCVG + H+ + Cl-  (cytosol)
   Genes: sas:SAS0873 or sjp:SJA_C1-19860

5. 2-(S-Glutathionyl)Acetyl-Chloride:Glutathione 2-(S-Glutathionyl)Acetyltransferase, EC 2.5.1.18
   GSH + 2-(S-Glutathionyl)acetyl chloride <-> 2-(S-Glutathionyl)acetyl glutathione + H+ + Cl-  (cytosol)
   Genes: sas:SAS0873 or sjp:SJA_C1-19860

6. Chloroacetyl-Chloride:Glutathione S-Chloroacetyltransferase, EC 2.5.1.18
   Chloroacetyl chloride + GSH <-> S-(2-Chloroacetyl)glutathione + H+ + Cl-  (cytosol)
   Genes: sas:SAS0873 or sjp:SJA_C1-19860

7. 1-Nitro-5-Hydroxy-6-Glutathionyl-5,6-Dihydronaphthalene Glutathione-Lyase (Epoxide-Forming), EC 2.5.1.18
   1-Nitronaphthalene-5,6-oxide + GSH <-> 1-Nitro-5-hydroxy-6-glutathionyl-5,6-dihydronaphthalene  (cytosol)
   Genes: sas:SAS0873 or sjp:SJA_C1-19860

8. 1-Nitro-7-Hydroxy-8-Glutathionyl-7,8-Dihydronaphthalene Glutathione-Lyase (Epoxide-Forming), EC 2.5.1.18
   1-Nitronaphthalene-7,8-oxide + GSH <-> 1-Nitro-7-hydroxy-8-glutathionyl-7,8-dihydronaphthalene  (cytosol)
   Genes: sas:SAS0873 or sjp:SJA_C1-19860

9. 2,3-Dihydro-2-S-Glutathionyl-3-Hydroxy Bromobenzene Glutathione-Lyase (Epoxide-Forming), EC 2.5.1.18
   Bromobenzene-2,3-oxide + GSH <-> 2,3-Dihydro-2-S-glutathionyl-3-hydroxy bromobenzene  (cytosol)
   Genes: sas:SAS0873 or sjp:SJA_C1-19860

10. 7,8-dihydro-7-hydroxy-8-S-glutathionyl-benzo[a]pyrene hydrolase, EC 2.5.1.18
   Benzo[a]pyrene-cis-7,8-dihydrodiol + GSH <-> 7,8-Dihydro-7-hydroxy-8-S-glutathionyl-benzo[a]pyrene + H2O  (cytosol)
   Genes: sas:SAS0873 or sjp:SJA_C1-19860

11. (1S)-Hydroxy-(2S)-Glutathionyl-1,2-Dihydronaphthalene Glutathione-Lyase (Epoxide-Forming), EC 2.5.1.18
   (1S,2R)-Naphthalene epoxide + GSH <-> (1S)-Hydroxy-(2S)-glutathionyl-1,2-dihydronaphthalene  (cytosol)
   Genes: sas:SAS0873 or sjp:SJA_C1-19860

12. S-(2,2-Dichloro-1-Hydroxy)Ethyl-Glutathione 2,2-Dichloroacetaldehyde-Lyase (Glutathione-Forming), EC 2.5.1.18
   2,2-Dichloroacetaldehyde + GSH <-> S-(2,2-Dichloro-1-hydroxy)ethyl glutathione  (cytosol)
   Genes: sas:SAS0873 or sjp:SJA_C1-19860

13. 4,5-Dihydro-4-Hydroxy-5-S-Glutathionyl-Benzo[A]Pyrene Glutathione-Lyase (Epoxide-Forming), EC 2.5.1.18
   Benzo[a]pyrene-4,5-oxide + GSH <-> 4,5-Dihydro-4-hydroxy-5-S-glutathionyl-benzo[a]pyrene  (cytosol)
   Genes: sas:SAS0873 or sjp:SJA_C1-19860

14. 2-Bromoacetaldehyde:Glutathione S-(Formylmethyl)Transferase, EC 2.5.1.18
   2-Bromoacetaldehyde + GSH <-> HBr + S-(Formylmethyl)glutathione + H+  (cytosol)
   Genes: sas:SAS0873 or sjp:SJA_C1-19860

15. 1,2-Dibromoethane:Glutathione Ethylenetransferase, EC 2.5.1.18
   1,2-Dibromoethane + GSH <-> Glutathione episulfonium ion + H+ + 2 HBr  (cytosol)
   Genes: sas:SAS0873 or sjp:SJA_C1-19860

16. (1R)-Glutathionyl-(2R)-Hydroxy-1,2-Dihydronaphthalene Glutathione-Lyase (Epoxide-Forming), EC 2.5.1.18
   GSH + (1S,2R)-Naphthalene epoxide <-> (1R)-Glutathionyl-(2R)-hydroxy-1,2-dihydronaphthalene  (cytosol)
   Genes: sas:SAS0873 or sjp:SJA_C1-19860

17. 3,4-Dihydro-3-Hydroxy-4-S-Glutathionyl Bromobenzene Glutathione-Lyase (Epoxide-Forming), EC 2.5.1.18
   Bromobenzene-3,4-oxide + GSH <-> 3,4-Dihydro-3-hydroxy-4-S-glutathionyl bromobenzene  (cytosol)
   Genes: sas:SAS0873 or sjp:SJA_C1-19860

18. 1-Nitro-5-Glutathionyl-6-Hydroxy-5,6-Dihydronaphthalene Glutathione-Lyase (Epoxide-Forming), EC 2.5.1.18
   GSH + 1-Nitronaphthalene-5,6-oxide <-> 1-Nitro-5-glutathionyl-6-hydroxy-5,6-dihydronaphthalene  (cytosol)
   Genes: sas:SAS0873 or sjp:SJA_C1-19860

19. (1R)-Hydroxy-(2R)-Glutathionyl-1,2-Dihydronaphthalene Glutathione-Lyase (Epoxide-Forming), EC 2.5.1.18
   (1R,2S)-Naphthalene epoxide + GSH <-> (1R)-Hydroxy-(2R)-glutathionyl-1,2-dihydronaphthalene  (cytosol)
   Genes: sas:SAS0873 or sjp:SJA_C1-19860

20. 1-Nitro-7-Glutathionyl-8-Hydroxy-7,8-Dihydronaphthalene Glutathione-Lyase (Epoxide-Forming), EC 2.5.1.18
   GSH + 1-Nitronaphthalene-7,8-oxide <-> 1-Nitro-7-glutathionyl-8-hydroxy-7,8-dihydronaphthalene  (cytosol)
   Genes: sas:SAS0873 or sjp:SJA_C1-19860

Genes: asan:AWM72_03030, sas:SAS0873, sjp:SJA_C1-19860

Subsystem: Metabolism of xenobiotics by cytochrome P450